eciCG875 (xueliang20/MPECMM): Valine, Leucine, and Isoleucine Metabolism
Organism: Corynebacterium glutamicum ATCC 13032
15 reactions and 11 genes.
The model file names no subsystems; reactions are grouped by the subsystem or pathway that their identifiers have in BiGG, VMH, KEGG or MetaCyc, so a group may be only a fragment of its pathway.

reaction | equation | compartment | EC | gene rule | PMID
ACLS: acetolactate synthase | H+ + 2 Pyruvate -> CO2 + (S)-2-Acetolactate | cytosol | 2.2.1.6 | cg1435 and cg1436 | - Closed in the default model.
KARA1: ketol-acid reductoisomerase (2,3-dihydroxy-3-methylbutanoate) | Nicotinamide adenine dinucleotide phosphate + (R)-2,3-Dihydroxy-3-methylbutanoate -> H+ + Nicotinamide adenine dinucleotide phosphate - reduced + (S)-2-Acetolactate | cytosol | 1.1.1.86 | cg1437 | - Closed in the default model.
DHAD1: dihydroxy-acid dehydratase (2,3-dihydroxy-3-methylbutanoate) | (R)-2,3-Dihydroxy-3-methylbutanoate -> H2O + 3-Methyl-2-oxobutanoate | cytosol | 4.2.1.9 | cg1432 | - Closed in the default model.
VALTA: valine transaminase | L-Glutamate + 3-Methyl-2-oxobutanoate -> 2-Oxoglutarate + L-Valine | cytosol | 2.6.1.42 | cg2418 | - Closed in the default model.
IPPS: 2-isopropylmalate synthase | Acetyl-CoA + H2O + 3-Methyl-2-oxobutanoate -> H+ + Coenzyme A + 3-Carboxy-3-hydroxy-4-methylpentanoate | cytosol | 2.3.3.13 | cg0303 | - Closed in the default model.
IPMD: 3-isopropylmalate dehydrogenase | Nicotinamide adenine dinucleotide + 3-Carboxy-2-hydroxy-4-methylpentanoate -> H+ + Nicotinamide adenine dinucleotide - reduced + 3-Carboxy-4-methyl-2-oxopentanoate | cytosol | 1.1.1.85 | cg1453 | - Closed in the default model.
OMCDC: 2-Oxo-4-methyl-3-carboxypentanoate decarboxylation | H+ + 3-Carboxy-4-methyl-2-oxopentanoate -> CO2 + 4-Methyl-2-oxopentanoate | cytosol | 1.1.1.85 | - | -
LEUTAi: leucine transaminase (irreversible) | L-Glutamate + 4-Methyl-2-oxopentanoate -> 2-Oxoglutarate + L-Leucine | cytosol | 2.6.1.42 | cg2418 | - Closed in the default model.
IPPMIa: 3-isopropylmalate dehydratase | 3-Carboxy-2-hydroxy-4-methylpentanoate -> H2O + 2-Isopropylmaleate | cytosol | 4.2.1.33 | cg1487 and cg1488 | - Closed in the default model.
IPPMIb: 2-isopropylmalate hydratase | H2O + 2-Isopropylmaleate -> 3-Carboxy-3-hydroxy-4-methylpentanoate | cytosol | 4.2.1.33 | cg1487 and cg1488 | - Closed in the default model.
THRD_L: L-threonine deaminase | L-Threonine -> Ammonium + 2-Oxobutanoate | cytosol | 4.3.1.19 | cg1116 or cg2334 | - Closed in the default model.
ACHBS: 2-aceto-2-hydroxybutanoate synthase | H+ + Pyruvate + 2-Oxobutanoate -> CO2 + (S)-2-Aceto-2-hydroxybutanoate | cytosol | 2.2.1.6 | cg1435 and cg1436 | - Closed in the default model.
KARA2: ketol-acid reductoisomerase (2-Acetolactate) | H+ + Nicotinamide adenine dinucleotide phosphate - reduced + (S)-2-Aceto-2-hydroxybutanoate -> Nicotinamide adenine dinucleotide phosphate + (R)-2,3-Dihydroxy-3-methylpentanoate | cytosol | 1.1.1.86 | cg1437 | - Closed in the default model.
DHAD2: Dihydroxy-acid dehydratase (2,3-dihydroxy-3-methylpentanoate) | (R)-2,3-Dihydroxy-3-methylpentanoate -> H2O + (S)-3-Methyl-2-oxopentanoate | cytosol | 4.2.1.9 | cg1432 | - Closed in the default model.
ILETA: isoleucine transaminase | L-Glutamate + (S)-3-Methyl-2-oxopentanoate -> 2-Oxoglutarate + L-Isoleucine | cytosol | 2.6.1.42 | cg2418 | - Closed in the default model.